Biosynthesis of nucleotide sugars - Variovorax sp. 38R
KEGG pathway vav01250
Organism: Variovorax sp. 38R (Prokaryotes > Bacteria > Betaproteobacteria > Variovorax)
Derived from the reference map by orthology, which does not show that the pathway is active here.
Only part of this genome's gene assignments is listed here.
Class: Pathway map

UDP-MurNAc biosynthesis, Fru-6P => UDP-MurNAc (module M00995, complete in this genome):
1. D-Fructose 6-phosphate => D-Glucosamine 6-phosphate. L-Glutamine + D-Fructose 6-phosphate <=> L-Glutamate + D-Glucosamine 6-phosphate (R00768, EC 2.6.1.16). Catalysed by glutamine---fructose-6-phosphate transaminase (isomerizing): glmS (IG196_03430).
2. D-Glucosamine 6-phosphate => alpha-D-Glucosamine 1-phosphate. alpha-D-Glucosamine 1-phosphate <=> D-Glucosamine 6-phosphate (R02060, EC 5.4.2.10). Catalysed by phosphoglucosamine mutase: glmM (IG196_13825).
3. alpha-D-Glucosamine 1-phosphate => N-Acetyl-alpha-D-glucosamine 1-phosphate. Acetyl-CoA + alpha-D-Glucosamine 1-phosphate <=> CoA + N-Acetyl-alpha-D-glucosamine 1-phosphate (R05332, EC 2.3.1.157). Catalysed by bifunctional UDP-N-acetylglucosamine pyrophosphorylase / glucosamine-1-phosphate N-acetyltransferase: glmU (IG196_03350).
4. N-Acetyl-alpha-D-glucosamine 1-phosphate => UDP-N-acetyl-alpha-D-glucosamine. UTP + N-Acetyl-alpha-D-glucosamine 1-phosphate <=> Diphosphate + UDP-N-acetyl-alpha-D-glucosamine (R00416, EC 2.7.7.23). Catalysed by bifunctional UDP-N-acetylglucosamine pyrophosphorylase / glucosamine-1-phosphate N-acetyltransferase: glmU.
5. UDP-N-acetyl-alpha-D-glucosamine => UDP-N-acetyl-3-(1-carboxyvinyl)-D-glucosamine. Reaction R00660.
6. UDP-N-acetyl-3-(1-carboxyvinyl)-D-glucosamine => UDP-N-acetylmuramate. UDP-N-acetylmuramate + NAD+ <=> UDP-N-acetyl-3-(1-carboxyvinyl)-D-glucosamine + NADH + H+ (R03191, EC 1.3.1.98). Catalysed by UDP-N-acetylmuramate dehydrogenase: murB (IG196_21905). Alternatively: UDP-N-acetylmuramate + NADP+ <=> UDP-N-acetyl-3-(1-carboxyvinyl)-D-glucosamine + NADPH + H+ (R03192, EC 1.3.1.98). Catalysed by UDP-N-acetylmuramate dehydrogenase: murB.

dTDP-L-Rha biosynthesis, Glc-1P => dTDP-L-Rha (module M00793, complete in this genome):
1. D-Glucose 1-phosphate => dTDP-glucose. dTTP + D-Glucose 1-phosphate <=> Diphosphate + dTDP-glucose (R02328, EC 2.7.7.24). Catalysed by glucose-1-phosphate thymidylyltransferase: rfbA (IG196_02185).
2. dTDP-glucose => dTDP-4-oxo-6-deoxy-D-glucose. dTDP-glucose <=> dTDP-4-oxo-6-deoxy-D-glucose + H2O (R06513, EC 4.2.1.46). Catalysed by dTDP-glucose 4,6-dehydratase: rfbB (IG196_02175).
3. dTDP-4-oxo-6-deoxy-D-glucose <=> dTDP-4-dehydro-beta-L-rhamnose (R06514, EC 5.1.3.13). Catalysed by dTDP-4-dehydrorhamnose 3,5-epimerase: rfbC (IG196_02190).
4. dTDP-4-dehydro-beta-L-rhamnose => dTDP-L-rhamnose. dTDP-L-rhamnose + NADP+ <=> dTDP-4-dehydro-beta-L-rhamnose + NADPH + H+ (R02777, EC 1.1.1.133). Catalysed by dTDP-4-dehydrorhamnose reductase: rfbD (IG196_02180).

CMP-KDO biosynthesis, ribulose-5P => CMP-KDO (module M00063, complete in this genome):
1. D-Ribulose 5-phosphate => D-Arabinose 5-phosphate. Reaction R01530.
2. D-Arabinose 5-phosphate => 3-Deoxy-D-manno-octulosonate 8-phosphate. 3-Deoxy-D-manno-octulosonate 8-phosphate + Orthophosphate <=> Phosphoenolpyruvate + D-Arabinose 5-phosphate + H2O (R03254, EC 2.5.1.55). Catalysed by 2-dehydro-3-deoxyphosphooctonate aldolase (KDO 8-P synthase): kdsA (IG196_10550), kdsA (IG196_23185).
3. 3-Deoxy-D-manno-octulosonate 8-phosphate => 3-Deoxy-D-manno-octulosonate. Reaction R03350.
4. 3-Deoxy-D-manno-octulosonate => CMP-3-deoxy-D-manno-octulosonate. CTP + 3-Deoxy-D-manno-octulosonate <=> Diphosphate + CMP-3-deoxy-D-manno-octulosonate (R03351, EC 2.7.7.38). Catalysed by 3-deoxy-manno-octulosonate cytidylyltransferase (CMP-KDO synthetase): kdsB (IG196_13890).

CDP-Abe biosynthesis, Glc-1P => CDP-Abe (module M01030, partly present):
1. D-Glucose 1-phosphate => CDP-glucose. CTP + D-Glucose 1-phosphate <=> Diphosphate + CDP-glucose (R00956, EC 2.7.7.33). Catalysed by glucose-1-phosphate cytidylyltransferase: rfbF (IG196_02215).
2. CDP-glucose => CDP-4-dehydro-6-deoxy-D-glucose. CDP-glucose <=> CDP-4-dehydro-6-deoxy-D-glucose + H2O (R02426, EC 4.2.1.45). Catalysed by CDP-glucose 4,6-dehydratase: rfbG (IG196_02220).
3. CDP-4-dehydro-6-deoxy-D-glucose => CDP-4-dehydro-3,6-dideoxy-D-glucose. CDP-4-dehydro-3,6-dideoxy-D-glucose + NAD+ + H2O <=> CDP-4-dehydro-6-deoxy-D-glucose + NADH + H+ (R03391, EC 1.17.1.1). Catalysed by CDP-4-dehydro-6-deoxyglucose reductase, E1: rfbH (IG196_02225). Alternatively: CDP-4-dehydro-3,6-dideoxy-D-glucose + NADP+ + H2O <=> CDP-4-dehydro-6-deoxy-D-glucose + NADPH + H+ (R03392, EC 1.17.1.1). Catalysed by CDP-4-dehydro-6-deoxyglucose reductase, E1: rfbH.
4. CDP-4-dehydro-3,6-dideoxy-D-glucose => CDP-abequose. Reaction R08711.

GDP-DDmanHep biosynthesis, sedoheptulose-7P => GDP-DDmanHep (module M01028, partly present):
1. Sedoheptulose 7-phosphate <=> D-glycero-alpha-D-manno-Heptose 7-phosphate (R09769, EC 5.3.1.28). Catalysed by D-sedoheptulose 7-phosphate isomerase: IG196_27740.
2. D-glycero-alpha-D-manno-Heptose 7-phosphate => D-glycero-alpha-D-manno-Heptose 1,7-bisphosphate. Reaction R09770.
3. D-glycero-alpha-D-manno-Heptose 1,7-bisphosphate => D-glycero-alpha-D-manno-Heptose 1-phosphate. D-glycero-alpha-D-manno-Heptose 1,7-bisphosphate + H2O <=> D-glycero-alpha-D-manno-Heptose 1-phosphate + Orthophosphate (R09771, EC 3.1.3.83). Catalysed by D-glycero-D-manno-heptose 1,7-bisphosphate phosphatase: gmhB (IG196_27385).
4. D-glycero-alpha-D-manno-Heptose 1-phosphate => GDP-D-glycero-alpha-D-manno-heptose. Reaction R09772.

UDP-GalNAcA biosynthesis, UDP-GlcNAc => UDP-GalNAcA (module M01036, partly present):
1. UDP-N-acetyl-alpha-D-glucosamine => UDP-N-acetyl-2-amino-2-deoxy-D-glucuronate. UDP-N-acetyl-alpha-D-glucosamine + 2 NAD+ + H2O <=> UDP-N-acetyl-2-amino-2-deoxy-D-glucuronate + 2 NADH + 2 H+ (R00421, EC 1.1.1.136). Catalysed by UDP-N-acetyl-D-glucosamine/UDP-N-acetyl-D-galactosamine dehydrogenase: tviB (IG196_04380).
2. UDP-N-acetyl-2-amino-2-deoxy-D-glucuronate <=> UDP-N-acetyl-D-galactosaminuronic acid. Reaction R08706.
3. From the substrate of step 1: UDP-N-acetyl-alpha-D-glucosamine <=> UDP-N-acetyl-D-galactosamine. Reaction R00418.
4. UDP-N-acetyl-D-galactosamine => UDP-N-acetyl-D-galactosaminuronic acid. UDP-N-acetyl-D-galactosamine + 2 NAD+ + H2O <=> UDP-N-acetyl-D-galactosaminuronic acid + 2 NADH + 2 H+ (R06894, EC 1.1.1.-). Catalysed by UDP-N-acetyl-D-glucosamine/UDP-N-acetyl-D-galactosamine dehydrogenase: tviB.

Further reactions:
  UDP-N-acetyl-alpha-D-glucosamine => UDP-2-acetamido-2,6-dideoxy-beta-L-arabino-hexos-4-ulose. UDP-N-acetyl-alpha-D-glucosamine <=> UDP-2-acetamido-2,6-dideoxy-beta-L-arabino-hexos-4-ulose + H2O (R09697, EC 4.2.1.115). Catalysed by UDP-N-acetylglucosamine 4,6-dehydratase: IG196_04420.
  Sedoheptulose 7-phosphate <=> D-glycero-beta-D-manno-Heptose 7-phosphate (R05645, EC 5.3.1.28). Catalysed by D-sedoheptulose 7-phosphate isomerase: IG196_27740.
  D-glycero-beta-D-manno-Heptose 1,7-bisphosphate => D-glycero-beta-D-manno-Heptose 1-phosphate. D-glycero-beta-D-manno-Heptose 1,7-bisphosphate + H2O <=> D-glycero-beta-D-manno-Heptose 1-phosphate + Orthophosphate (R05647, EC 3.1.3.82). Catalysed by D-glycero-D-manno-heptose 1,7-bisphosphate phosphatase: gmhB.
  GDP-mannose => GDP-4-dehydro-6-deoxy-D-mannose. GDP-mannose <=> GDP-4-dehydro-6-deoxy-D-mannose + H2O (R00888, EC 4.2.1.47). Catalysed by GDPmannose 4,6-dehydratase: gmd (IG196_18065).
  N-Acetylmuramic acid 6-phosphate => N-Acetylmuramate. N-Acetylmuramic acid 6-phosphate + H2O <=> N-Acetylmuramate + Orthophosphate (R11785, EC 3.1.3.105). Catalysed by N-acetyl-D-muramate 6-phosphate phosphatase: gph (IG196_07940).
  D-Glucose 1-phosphate => UDP-glucose. UTP + D-Glucose 1-phosphate <=> Diphosphate + UDP-glucose (R00289, EC 2.7.7.9). Catalysed by UTP--glucose-1-phosphate uridylyltransferase: galU (IG196_05460).
  UDP-glucose <=> UDP-alpha-D-galactose (R00291, EC 5.1.3.2). Catalysed by UDP-glucose 4-epimerase: IG196_20170.
  D-Glucose 1-phosphate => ADP-glucose. ATP + D-Glucose 1-phosphate <=> Diphosphate + ADP-glucose (R00948, EC 2.7.7.27). Catalysed by glucose-1-phosphate adenylyltransferase: glgC (IG196_01110).
  alpha-D-Glucose 6-phosphate <=> D-Fructose 6-phosphate (R13199, EC 5.3.1.9). Catalysed by glucose-6-phosphate isomerase: pgi (IG196_03905).
  D-Fructose => D-Fructose 6-phosphate. ATP + D-Fructose <=> ADP + D-Fructose 6-phosphate (R00760, EC 2.7.1.4). Catalysed by fructokinase: IG196_03965.

Modules complete in this genome:
  CMP-KDO biosynthesis, ribulose-5P => CMP-KDO (M00063)
  UDP-Glc biosynthesis, Glc => UDP-Glc (M00549)
  dTDP-L-Rha biosynthesis, Glc-1P => dTDP-L-Rha (M00793)
  UDP-GlcNAc biosynthesis, prokaryotes, Fru-6P => UDP-GlcNAc (M00909)
  UDP-MurNAc biosynthesis, Fru-6P => UDP-MurNAc (M00995)
  UDP-MurNAc biosynthesis, anhMurNAc => UDP-MurNAc (M00996)
